Path2Models BMID000000141636: Arachidonic acid metabolism
Organism: Streptococcus pneumoniae (strain CGSP14)
2 reactions and 1 gene.
The model assigns no subsystems; reactions are grouped by the KEGG pathway of their KEGG reaction, so a group may be only a fragment of its pathway. Arrows are two-way because the pipeline did not curate directions.

reaction | equation | compartment | EC | gene rule | PMID
Glutathione: 15-HPETE oxidoreductase | 15(S)-HPETE(1-) + 2 glutathione <-> glutathione disulfide(2-) + H2O + 15(S)-HETE(1-) | intracellular | 1.11.1.9 | SPCG_0321 | -
Glutathione: 5-HPETE oxidoreductase | 2 glutathione + 5(S)-HPTE <-> glutathione disulfide(2-) + H2O + 5-hydroxy-6E,8Z,11Z,14Z-icosatetraenoate | intracellular | 1.11.1.9 | SPCG_0321 | -